Citric acid cycle in Escherichia coli SE11
Subsystem of AGORA2 Escherichia coli SE11, a genome-scale metabolic model of Escherichia coli SE11, version 2.01. It holds 24 reactions and 33 genes.

reaction | equation | compartment | EC | gene rule | PMID
aconitase (half-reaction A, Citrate hydro-lyase) | Citrate <=> cis-Aconitate + H2O | cytosol | 4.2.1.3 | ((6666666.59080.peg.1476 or 6666666.59080.peg.240) and 6666666.59080.peg.1476) or 6666666.59080.peg.240 | -
aconitase (half-reaction B, Isocitrate hydro-lyase) | cis-Aconitate + H2O <=> Isocitrate | cytosol | 4.2.1.3 | ((6666666.59080.peg.1476 or 6666666.59080.peg.240) and 6666666.59080.peg.1476) or 6666666.59080.peg.240 | -
Isocitrate Dehydrogenase (NADP) | Isocitrate + NADP+ => 2-Oxoglutarate + CO2 + NADPH | cytosol | 1.1.1.42 | 409438.11.1340_7.peg | -
2-oxoglutarate dehydrogenase | 2-Oxoglutarate + H+ + Thiamine diphosphate => 3-Carboxy-1-hydroxypropyl-ThPP + CO2 | cytosol | 1.2.4.2 | 409438.11.233_13.peg or 409438.11.911_11.peg or 409438.11.912_12.peg | -
3-Carboxy-1-hydroxypropyl-ThPP:lipoamide | 3-Carboxy-1-hydroxypropyl-ThPP + lipoamide <=> S-Succinyldihydrolipoamide + Thiamine diphosphate | cytosol | 1.2.4.2 | 409438.11.233_13.peg or 409438.11.911_11.peg or 409438.11.912_12.peg | -
Isocitrate lyase | Isocitrate => glyoxylate + Succinate | cytosol | 4.1.3.1 | 409438.11.4479_41.peg | -
succinate dehydrogenase | FAD + Succinate => FADH2 + Fumarate | cytosol | - | - | -
fumarate reductase | Fumarate + Menaquinol 8 => Menaquinone 8 + Succinate | cytosol | 1.3.99.1 | 409438.11.4635_26.peg or 409438.11.4636_24.peg | -
Malate dehydrogenase (menaquinone 8 as acceptor) | L-malate + Menaquinone 8 => Menaquinol 8 + Oxaloacetate | cytosol | 1.1.5.4 | 409438.11.2636_40.peg | -
Malate Dehydrogenase | L-malate + NAD+ <=> H+ + NADH + Oxaloacetate | cytosol | 1.1.1.299, 1.1.1.37 | 409438.11.3686_38.peg | -
Oxaloacetate synthase, reversible | Citrate + CoA + H+ <=> Acetyl-CoA + H2O + Oxaloacetate | cytosol | 2.3.3.1, 2.3.3.3, 4.1.3.7 | 409438.11.905.peg | -
phosphoenolpyruvate carboxykinase | ATP + Oxaloacetate => ADP + CO2 + Phosphoenolpyruvate | cytosol | 4.1.1.49 | - | -
succinate dehydrogenase (irreversible) (menaquinone8) | Menaquinone 8 + Succinate => Fumarate + Menaquinol 8 | cytosol | - | 409438.11.907_29.peg or 409438.11.908_33.peg | -
fumarate reductase | 2-Demethylmenaquinol 8 + Fumarate => 2-Demethylmenaquinone 8 + Succinate | cytosol | 1.3.99.1 | 409438.11.4635_26.peg or 409438.11.4636_24.peg | -
succinate dehydrogenase (irreversible) | Ubiquinone-8 + Succinate => Fumarate + Ubiquinol-8 | cytosol | 1.3.5.2 | 409438.11.907_29.peg or 409438.11.908_33.peg | -
fumarate reductase | Fumarate + Ubiquinol-8 => Ubiquinone-8 + Succinate | cytosol | 1.3.99.1 | - | -
succinyl-CoA synthetase (ADP-forming) | ATP + CoA + Succinate <=> ADP + phosphate + Succinyl-CoA | cytosol | 6.2.1.5 | 409438.11.913_21.peg or 409438.11.914_20.peg | -
succinyl-CoA:enzyme N6-(dihydrolipoyl)lysine S-succinyltransferase, irreversible | dihydrolipoamide + Succinyl-CoA => S-Succinyldihydrolipoamide + CoA | cytosol | - | 409438.11.233_13.peg or 409438.11.911_11.peg or 409438.11.912_12.peg | -
Fumarase | Fumarate + H2O <=> L-malate | cytosol | 4.2.1.2 | 409438.11.1879_36.peg or 409438.11.1880_34.peg or 409438.11.4602_34.peg or 409438.11.4620_36.peg | -
(S)-Malate:FAD oxidoreductase, irreversible | FAD + L-malate => FADH2 + Oxaloacetate | cytosol | - | 6666666.59080.peg.2667 | -
Malate dehydrogenase (ubiquinone 8 as acceptor) | L-malate + Ubiquinone-8 => Oxaloacetate + Ubiquinol-8 | cytosol | 1.1.5.4 | 409438.11.2636_40.peg | -
malic enzyme (NAD) | L-malate + NAD+ => CO2 + NADH + Pyruvate | cytosol | 1.1.1.38 | 6666666.59080.peg.1725 or 6666666.59080.peg.4971 | -
Citrate Lyase | Citrate => Acetate + Oxaloacetate | cytosol | 4.1.3.6 | 6666666.59080.peg.823 or 6666666.59080.peg.824 or 6666666.59080.peg.822 | -
succinate dehyrdogenase | FADH2 + Ubiquinone-8 <=> FAD + Ubiquinol-8 | cytosol | 1.3.99.1 | ((6666666.59080.peg.4694 or 6666666.59080.peg.928) and (6666666.59080.peg.927 or 6666666.59080.peg.4743 or 6666666.59080.peg.4695)) or 6666666.59080.peg.925 or 6666666.59080.peg.926 | -

Genes: 409438.11.233_13.peg, 409438.11.911_11.peg, 409438.11.912_12.peg, 6666666.59080.peg.1476, 6666666.59080.peg.240, 6666666.59080.peg.823, 6666666.59080.peg.824, 6666666.59080.peg.822, 409438.11.4635_26.peg, 409438.11.4636_24.peg, 409438.11.1879_36.peg, 409438.11.1880_34.peg, 409438.11.4602_34.peg, 409438.11.4620_36.peg, 409438.11.1340_7.peg, 409438.11.4479_41.peg, 6666666.59080.peg.2667, 409438.11.3686_38.peg, 409438.11.2636_40.peg, 6666666.59080.peg.1725, 6666666.59080.peg.4971, 409438.11.905.peg, 6666666.59080.peg.4694, 6666666.59080.peg.928, 6666666.59080.peg.927, 6666666.59080.peg.4743, 6666666.59080.peg.4695, 6666666.59080.peg.925, 6666666.59080.peg.926, 409438.11.907_29.peg, 409438.11.908_33.peg, 409438.11.913_21.peg, 409438.11.914_20.peg